One subsystem of AGORA2 Enterococcus saccharolyticus DSM8903, a genome-scale metabolic model of Enterococcus saccharolyticus DSM8903, version 2.01: 12 reactions and 5 genes.

- Arabinotriose + 2 Water → 3 L-arabinose in the extracellular space. arabinotriose arabinosidase (EC 3.2.1.55), encoded by g.1031.peg.330.
- Cellulose, chain length 500 glc_D assumed, DOI: 10.1002/anie.200460587 + 499 Water → 500 D-glucose in the extracellular space. Cellulose degradation, assumed extracellular (EC 3.2.1.21), no gene assigned.
- Water + Melibiose → D-Galactose + D-glucose in the cytosol. a-galactosidase (melibiose) (EC 3.2.1.22), encoded by g.1031.peg.149 or g.1031.peg.56 or g.1031.peg.2638.
- Water + Stachyose ⇌ D-Galactose + Raffinose in the cytosol. a-galactosidase (stachyose) (EC 3.2.1.22), encoded by g.1031.peg.2638 or g.1031.peg.56 or g.1031.peg.149.
- Water + Raffinose → D-Galactose + Sucrose in the cytosol. Raffinose galactohydrolase (EC 3.2.1.22), encoded by g.1031.peg.2638 or g.1031.peg.149 or g.1031.peg.56.
- Water + Sucrose → D-Fructose + D-glucose in the cytosol. sucrose hydrolyzing enzyme (EC 3.2.1.26), encoded by g.1031.peg.122.
- 29 Water + Chicory inulin → 29 D-Fructose + D-glucose in the cytosol. Inulin degradation by beta-2->1-fructanase, no gene assigned.
- 2 Water + Kestose (2 fru, 1 glc inulin-type fructo-oligosaccharide) → 2 D-Fructose + D-glucose in the extracellular space. Beta-2-1 fructan degradation, extracellular (EC 3.2.1.65), no gene assigned.
- 4 Water + Kestopentaose (4 fru, 1 glc inulin-type fructo-oligosaccharide) → 4 D-Fructose + D-glucose in the extracellular space. Beta-2-1 fructan degradation, extracellular (EC 3.2.1.65), no gene assigned.
- 3 Water + Kestotetraose (3 fru, 1 glc inulin-type fructo-oligosaccharide) → 3 D-Fructose + D-glucose in the extracellular space. Beta-2-1 fructan degradation, extracellular (EC 3.2.1.65), no gene assigned.
- 390 Water + proton + pectins → 390 D-Galacturonate + 195 methanol in the extracellular space. Pectin degradation, extracellular (EC 3.2.1.15), no gene assigned.
- 527 Water + Oat spelt xylan → 528 aldehydo-D-xylose in the extracellular space. Xylan degradation, assumed extracellular (EC 3.2.1.8), no gene assigned.

Subsystem: Plant polysaccharide degradation